A KEGG organism pathway
Organism: Wolbachia endosymbiont of Drosophila mauritiana (Prokaryotes > Bacteria > Alphaproteobacteria > Wolbachia)
Genes are placed on KEGG's reference pathway by orthology. The organism may not use every step.

## Reaction sequence 1
1) Oxaloacetate + Acetyl-CoA => Citrate. Citrate + CoA <=> Acetyl-CoA + H2O + Oxaloacetate (R00351, EC 2.3.3.1). Catalysed by citrate synthase: EJB00_02275.
2) Citrate => Isocitrate. Citrate <=> cis-Aconitate + H2O (R01325, EC 4.2.1.3). Catalysed by aconitate hydratase: acnA (EJB00_01180). Then: Isocitrate <=> cis-Aconitate + H2O (R01900, EC 4.2.1.3). Catalysed by aconitate hydratase: acnA. Alternatively: Citrate <=> Isocitrate (R01324, EC 4.2.1.3). Catalysed by aconitate hydratase: acnA.
3) Isocitrate => 2-Oxoglutarate. Isocitrate + NADP+ <=> Oxalosuccinate + NADPH + H+ (R01899, EC 1.1.1.42). Catalysed by isocitrate dehydrogenase: icd (EJB00_04860). Then: Oxalosuccinate <=> 2-Oxoglutarate + CO2 (R00268, EC 1.1.1.42). Catalysed by isocitrate dehydrogenase: icd. Alternatively: Isocitrate + NADP+ <=> 2-Oxoglutarate + CO2 + NADPH + H+ (R00267, EC 1.1.1.42). Catalysed by isocitrate dehydrogenase: icd.

## Reaction sequence 2 (genes listed for only part of it)
1) L-Aspartate => 4-Phospho-L-aspartate. ATP + L-Aspartate <=> ADP + 4-Phospho-L-aspartate (R00480, EC 2.7.2.4). Catalysed by aspartate kinase: EJB00_00625.
2) 4-Phospho-L-aspartate => L-Aspartate 4-semialdehyde. L-Aspartate 4-semialdehyde + Orthophosphate + NADP+ <=> 4-Phospho-L-aspartate + NADPH + H+ (R02291, EC 1.2.1.11). Catalysed by aspartate-semialdehyde dehydrogenase: EJB00_05590.
3) L-Aspartate 4-semialdehyde => (2S,4S)-4-Hydroxy-2,3,4,5-tetrahydrodipicolinate. L-Aspartate 4-semialdehyde + Pyruvate <=> (2S,4S)-4-Hydroxy-2,3,4,5-tetrahydrodipicolinate + H2O (R10147, EC 4.3.3.7). Catalysed by 4-hydroxy-tetrahydrodipicolinate synthase: EJB00_05970.
4) (2S,4S)-4-Hydroxy-2,3,4,5-tetrahydrodipicolinate => 2,3,4,5-Tetrahydrodipicolinate. 2,3,4,5-Tetrahydrodipicolinate + NAD+ + H2O <=> (2S,4S)-4-Hydroxy-2,3,4,5-tetrahydrodipicolinate + NADH + H+ (R04198, EC 1.17.1.8). Catalysed by 4-hydroxy-tetrahydrodipicolinate reductase: EJB00_03745. Alternatively: 2,3,4,5-Tetrahydrodipicolinate + NADP+ + H2O <=> (2S,4S)-4-Hydroxy-2,3,4,5-tetrahydrodipicolinate + NADPH + H+ (R04199, EC 1.17.1.8). Catalysed by 4-hydroxy-tetrahydrodipicolinate reductase: EJB00_03745.
5) 2,3,4,5-Tetrahydrodipicolinate => N-Succinyl-2-L-amino-6-oxoheptanedioate. Succinyl-CoA + 2,3,4,5-Tetrahydrodipicolinate + H2O <=> CoA + N-Succinyl-2-L-amino-6-oxoheptanedioate (R04365, EC 2.3.1.117). Catalysed by 2,3,4,5-tetrahydropyridine-2,6-dicarboxylate N-succinyltransferase: dapD (EJB00_04710).
6) N-Succinyl-2-L-amino-6-oxoheptanedioate => N-Succinyl-LL-2,6-diaminoheptanedioate. N-Succinyl-LL-2,6-diaminoheptanedioate + 2-Oxoglutarate <=> N-Succinyl-2-L-amino-6-oxoheptanedioate + L-Glutamate (R04475, EC 2.6.1.17). Catalysed by acetylornithine/N-succinyldiaminopimelate aminotransferase: EJB00_05720, EJB00_05805.
7) N-Succinyl-LL-2,6-diaminoheptanedioate => LL-2,6-Diaminoheptanedioate. N-Succinyl-LL-2,6-diaminoheptanedioate + H2O <=> Succinate + LL-2,6-Diaminoheptanedioate (R02734, EC 3.5.1.18). Catalysed by succinyl-diaminopimelate desuccinylase: EJB00_05435.
8) LL-2,6-Diaminoheptanedioate <=> meso-2,6-Diaminoheptanedioate (R02735, EC 5.1.1.7). Catalysed by diaminopimelate epimerase: EJB00_00310.
9) meso-2,6-Diaminoheptanedioate => L-Lysine. Reaction R00451. No gene is listed for this step.

## Reaction sequence 3 (genes listed for only part of it)
1) Glycerone phosphate <=> D-Glyceraldehyde 3-phosphate. D-Glyceraldehyde 3-phosphate <=> Glycerone phosphate (R01015, EC 5.3.1.1). Catalysed by triosephosphate isomerase (TIM): EJB00_04550.
2) D-Glyceraldehyde 3-phosphate <=> 3-Phospho-D-glyceroyl phosphate. D-Glyceraldehyde 3-phosphate + Orthophosphate + NAD+ <=> 3-Phospho-D-glyceroyl phosphate + NADH + H+ (R01061, EC 1.2.1.12). Catalysed by glyceraldehyde 3-phosphate dehydrogenase (phosphorylating): gap (EJB00_02825).
3) 3-Phospho-D-glyceroyl phosphate <=> 3-Phospho-D-glycerate. ATP + 3-Phospho-D-glycerate <=> ADP + 3-Phospho-D-glyceroyl phosphate (R01512, EC 2.7.2.3). Catalysed by phosphoglycerate kinase: EJB00_06065.
4) 3-Phospho-D-glycerate <=> 2-Phospho-D-glycerate. 2-Phospho-D-glycerate <=> 3-Phospho-D-glycerate (R01518, EC 5.4.2.12). Catalysed by 2,3-bisphosphoglycerate-independent phosphoglycerate mutase: EJB00_04790.
5) 2-Phospho-D-glycerate <=> Phosphoenolpyruvate. 2-Phospho-D-glycerate <=> Phosphoenolpyruvate + H2O (R00658, EC 4.2.1.11). Catalysed by enolase 1/2/3: EJB00_02635.
6) Phosphoenolpyruvate => Pyruvate. Reaction R00200. No gene is listed for this step.

## Reaction sequence 4 (genes listed for only part of it)
1) D-Fructose 6-phosphate + D-Glyceraldehyde 3-phosphate <=> D-Erythrose 4-phosphate + D-Xylulose 5-phosphate (R01067, EC 2.2.1.1). Catalysed by transketolase: tkt (EJB00_02520).
2) D-Erythrose 4-phosphate + D-Fructose 6-phosphate <=> Sedoheptulose 7-phosphate + D-Glyceraldehyde 3-phosphate. Sedoheptulose 7-phosphate + D-Glyceraldehyde 3-phosphate <=> D-Erythrose 4-phosphate + D-Fructose 6-phosphate (R08575, EC 2.2.1.2). Catalysed by transaldolase: fsa (EJB00_01525).
3) Sedoheptulose 7-phosphate + D-Glyceraldehyde 3-phosphate <=> D-Ribose 5-phosphate + D-Xylulose 5-phosphate (R01641, EC 2.2.1.1). Catalysed by transketolase: tkt.
4) D-Xylulose 5-phosphate <=> D-Ribulose 5-phosphate. D-Ribulose 5-phosphate <=> D-Xylulose 5-phosphate (R01529, EC 5.1.3.1). Catalysed by ribulose-phosphate 3-epimerase: EJB00_06050.
5) D-Ribulose 5-phosphate <=> D-Ribose 5-phosphate. Reaction R01056. No gene is listed for this step.

## Further reactions
- L-Cystathionine => L-Homocysteine. L-Cystathionine + H2O <=> L-Homocysteine + Ammonia + Pyruvate (R01286, EC 4.4.1.13). Catalysed by cysteine-S-conjugate beta-lyase: metC (EJB00_04055).
- N-Acetyl-L-glutamate => N-Acetyl-L-glutamate 5-phosphate. ATP + N-Acetyl-L-glutamate <=> ADP + N-Acetyl-L-glutamate 5-phosphate (R02649, EC 2.7.2.8). Catalysed by acetylglutamate kinase: argB (EJB00_04125).
- N-Acetyl-L-glutamate 5-semialdehyde => N-Acetylornithine. N-Acetylornithine + 2-Oxoglutarate <=> N-Acetyl-L-glutamate 5-semialdehyde + L-Glutamate (R02283, EC 2.6.1.11). Catalysed by acetylornithine/N-succinyldiaminopimelate aminotransferase: EJB00_05720, EJB00_05805.
- L-Methionine => S-Adenosyl-L-methionine. Orthophosphate + Diphosphate + S-Adenosyl-L-methionine <=> ATP + L-Methionine + H2O (R00177, EC 2.5.1.6). Catalysed by S-adenosylmethionine synthetase: EJB00_01440.
- D-Fructose 1,6-bisphosphate <=> D-Glyceraldehyde 3-phosphate. D-Fructose 1,6-bisphosphate <=> Glycerone phosphate + D-Glyceraldehyde 3-phosphate (R01068, EC 4.1.2.13). Catalysed by fructose-bisphosphate aldolase, class I: EJB00_01135.
- Phenylpyruvate => L-Phenylalanine. L-Phenylalanine + 2-Oxoglutarate <=> Phenylpyruvate + L-Glutamate (R00694, EC 2.6.1.1). Catalysed by aspartate aminotransferase: EJB00_06090.
- 3-(4-Hydroxyphenyl)pyruvate => L-Tyrosine. L-Tyrosine + 2-Oxoglutarate <=> 3-(4-Hydroxyphenyl)pyruvate + L-Glutamate (R00734, EC 2.6.1.1). Catalysed by aspartate aminotransferase: EJB00_06090.
- D-Ribose 5-phosphate => 5-Phospho-alpha-D-ribose 1-diphosphate. ATP + D-Ribose 5-phosphate <=> AMP + 5-Phospho-alpha-D-ribose 1-diphosphate (R01049, EC 2.7.6.1). Catalysed by ribose-phosphate pyrophosphokinase: prs (EJB00_02525).
- L-Aspartate <=> Oxaloacetate. L-Aspartate + 2-Oxoglutarate <=> Oxaloacetate + L-Glutamate (R00355, EC 2.6.1.1). Catalysed by aspartate aminotransferase: EJB00_06090.
- L-Glutamate => L-Glutamine. ATP + L-Glutamate + Ammonia <=> ADP + Orthophosphate + L-Glutamine (R00253, EC 6.3.1.2). Catalysed by glutamine synthetase: EJB00_03850.
- L-Threonine <=> Glycine. L-Threonine <=> Glycine + Acetaldehyde (R00751, EC 4.1.2.48). Catalysed by threonine aldolase: EJB00_04580, EJB00_04585.
- Glycine <=> L-Serine. 5,10-Methylenetetrahydrofolate + Glycine + H2O <=> Tetrahydrofolate + L-Serine (R00945, EC 2.1.2.1). Catalysed by glycine hydroxymethyltransferase: EJB00_06070.

Name of this pathway: Biosynthesis of amino acids - Wolbachia endosymbiont of Drosophila mauritiana
KEGG pathway wdm01230
Class: Pathway map

This map presents a modular architecture of the biosynthesis pathways of twenty amino acids, which may be viewed as consisting of the core part and its extensions. The core part is the KEGG module for conversion of three-carbon compounds from glyceraldehyde-3P to pyruvate, together with the pathways around serine and glycine. This KEGG module is the most conserved one in the KEGG MODULE database and is found in almost all the completely sequenced genomes. The extensions are the pathways containing the reaction modules RM001, RM033, RM032, and RM002 for biosynthesis of branched-chain amino acids (left) and basic amino acids (bottom), and the pathways for biosynthesis of histidine and aromatic amino acids (top right). It is interesting to note that the so-called essential amino acids that cannot be synthesized in human and other organisms generally appear in these extensions. Furthermore, the bottom extension of basic amino acids appears to be most divergent containing multiple pathways for lysine biosynthesis and multiple gene sets for arginine biosynthesis.

## Modules complete in this genome
- Citrate cycle, first carbon oxidation, oxaloacetate => 2-oxoglutarate (M00010)
- PRPP biosynthesis, ribose-5P => PRPP (M00005)
